One subsystem of MEint3864 (celawson87/reverseEcology), a genome-scale metabolic model of an organism or community that the file does not name: 4 reactions and 3 genes.
The model file names no subsystems; reactions are grouped by the subsystem or pathway that their identifiers have in BiGG, VMH, KEGG or MetaCyc, so a group may be only a fragment of its pathway.

reaction | equation | compartment | EC | gene rule | PMID
chorismate:L-glutamine aminotransferase | L-Glutamine + Chorismate <-> L-Glutamate + ADC | cytosol | 2.6.1.85 | MEint3864_CDS_955 | -
Tetrahydrofolate:L-glutamate gamma-ligase (ADP-forming) | ATP + L-Glutamate + Tetrahydrofolate -> ADP + THF-L-glutamate | cytosol | 6.3.2.17 | MEint3864_CDS_1352 and MEint3864_CDS_1352 | -
7,8-dihydropteroate:L-glutamate ligase (ADP-forming) | ATP + L-Glutamate + Dihydropteroate -> ADP + Dihydrofolate | cytosol | 6.3.2.12, 6.3.2.17 | MEint3864_CDS_1352 and MEint3864_CDS_1352 | -
4-amino-4-deoxychorismate pyruvate-lyase | ADC -> Pyruvate + ABEE | cytosol | 4.1.3.38 | MEint3864_CDS_954 | -

Genes: MEint3864_CDS_954, MEint3864_CDS_1352, MEint3864_CDS_955

Subsystem: Folate biosynthesis